Pyruvate metabolism in Arabidopsis thaliana
Subsystem of Model Exported from COBRA Toolbox (LucianaMartins26/DielModels), a genome-scale metabolic model of Arabidopsis thaliana. It holds 33 reactions and 57 genes.

- (S)-Malate_c + NAD+ => CO2_c + NADH + Pyruvate_c in the unknownCompartment3. malate oxidoreductase, putative (EC 1.1.1.38, 4.1.1.3), no gene assigned.
- Orthophosphate_c + Oxaloacetate_c <=> CO2_c + H2O_c + Phosphoenolpyruvate_c in the unknownCompartment3. phosphoenolpyruvate carboxylase, putative / PEP carboxylase, putative (PPC1) (EC 4.1.1.31), encoded by PPC1 or PPC4 or PPC2 or PPC3.
- Acetaldehyde + H2O_c + NAD+ <=> Acetate_c + H+_c + NADH in the unknownCompartment3. aldehyde dehydrogenase, mitochondrial (ALDH3) (EC 1.2.1.5), no gene assigned.
- (S)-Malate_c + NAD+ <=> H+_c + NADH + Oxaloacetate_c in the unknownCompartment3. malate dehydrogenase, cytosolic, putative (EC 1.1.1.37), encoded by c-NAD-MDH1 or mMDH1 or PMDH1 or mMDH2 or MDH or PMDH2 or c-NAD-MDH2 or c-NAD-MDH3 or AT5G58330.
- (S)-Lactate + NAD+ <=> H+_c + NADH + Pyruvate_c in the unknownCompartment3. L-lactate dehydrogenase, putative (EC 1.1.1.27), encoded by AT4G17260.
- ATP_c + HCO3- + Pyruvate_c => ADP_c + Orthophosphate_c + Oxaloacetate_c in the unknownCompartment3. pyruvate carboxylase (EC 6.4.1.1), no gene assigned.
- ADP_c + Phosphoenolpyruvate_c => ATP_c + Pyruvate_c in the unknownCompartment3. pyruvate kinase, putative (EC 2.7.1.40), encoded by PKp3 or AT3G04050 or AT3G25960 or AT3G49160 or AT3G52990 or AT3G55650 or AT3G55810 or AT4G26390 or AT5G08570 or PKP-BETA1 or AT5G56350 or AT5G63680.
- ATP_c + Oxaloacetate_c => ADP_c + CO2_c + Phosphoenolpyruvate_c in the unknownCompartment3. phosphoenolpyruvate carboxykinase [ATP], putative / PEP carboxykinase, putative / PEPCK, putative (EC 4.1.1.49), encoded by PCK1 or PCK2.
- NDP + Phosphoenolpyruvate_c => Nucleoside triphosphate + Pyruvate_c in the unknownCompartment3. pyruvate kinase, putative (EC 2.7.1.40), encoded by PKp3 or AT3G04050 or AT3G25960 or AT3G49160 or AT3G52990 or AT3G55650 or AT3G55810 or AT4G26390 or AT5G08570 or PKP-BETA1 or AT5G56350 or AT5G63680.
- ATP_c + Acetyl-CoA + HCO3- => ADP_c + Malonyl-CoA + Orthophosphate_c in the unknownCompartment3. acetyl-CoA carboxylase 1 (ACC1) (EC 6.4.1.2), encoded by ACC1 or CAC3.
- 3-Methyl-2-oxobutanoic acid + Acetyl-CoA + H2O_c => (2S)-2-Isopropylmalate + CoA_c in the unknownCompartment3. 2-isopropylmalate synthase, putative (EC 2.3.3.13), encoded by MAML-4 or IMS1 or MAM1 or IMS2.
- Acetyl adenylate + CoA_c <=> AMP_c + Acetyl-CoA in the unknownCompartment3. acetyl-CoA synthetase (acetate-CoA ligase), putative (EC 6.2.1.1), encoded by ACS.
- 2 Acetyl-CoA <=> Acetoacetyl-CoA + CoA_c in the unknownCompartment3. acetyl-CoA C-acyltransferase, putative / 3-ketoacyl-CoA thiolase, putative (EC 2.3.1.16, 2.3.1.9), encoded by PKT4 or PKT3 or ACAT2 or KAT5.
- (R)-S-Lactoylglutathione + H2O_c => (R)-Lactate + Glutathione in the unknownCompartment3. hydroxyacylglutathione hydrolase, mitochondrial / glyoxalase II (GLX2-1) (EC 3.1.2.6), no gene assigned.
- (R)-S-Lactoylglutathione <=> Glutathione + Methylglyoxal in the unknownCompartment3. lactoylglutathione lyase, putative / glyoxalase I, putative (EC 4.4.1.5), no gene assigned.
- (S)-Malate_p + NADP+ => CO2_p + NADPH + Pyruvate_p in the unknownCompartment6. malate oxidoreductase, putative (EC 1.1.1.38, 1.1.1.39, 4.1.1.3), encoded by NAD-ME2.
- ATP_p + Orthophosphate_p + Pyruvate_p => AMP + Phosphoenolpyruvate_p + Pyrophosphate_p in the unknownCompartment6. pyruvate phosphate dikinase family protein (EC 2.7.9.1), encoded by PPDK.
- ADP_p + Phosphoenolpyruvate_p => ATP_p + Pyruvate_p in the unknownCompartment6. pyruvate kinase, putative (EC 2.7.1.40), encoded by PKp3 or AT3G04050 or AT3G25960 or AT3G49160 or AT3G52990 or AT3G55650 or AT3G55810 or AT4G26390 or AT5G08570 or PKP-BETA1 or AT5G56350 or AT5G63680.
- ATP_p + Acetyl-CoA + HCO3- => ADP_p + Malonyl-CoA + Orthophosphate_p in the unknownCompartment6. acetyl-CoA carboxylase 1 (ACC1) (EC 6.4.1.2), encoded by ACC1 or CAC3.
- CoA + NAD+ + Pyruvate_p => Acetyl-CoA + CO2_p + NADH in the unknownCompartment6. pyruvate dehydrogenase E1 component alpha subunit, chloroplast (EC 1.8.1.4, 2.3.1.12), encoded by EMB3003 or mtLPD1 or AT1G54220 or AT3G13930 or LPD1 or mtLPD2 or LTA3 or AT4G16155.
- 2 Acetyl-CoA <=> Acetoacetyl-CoA + CoA in the unknownCompartment6. acetyl-CoA C-acyltransferase, putative / 3-ketoacyl-CoA thiolase, putative (EC 2.3.1.9), encoded by ACAT2.
- 2-Hydroxyethylenedicarboxylate => CO2_c + Pyruvate_c in the unknownCompartment3. 2,3-biphosphoglycerate-independent phosphoglycerate mutase family protein / phosphoglyceromutase family protein (EC 4.1.1.-), encoded by AT4G09520.
- 2 Acetyl-CoA <=> Acetoacetyl-CoA + CoA_x in the unknownCompartment8. acetyl-CoA C-acyltransferase, putative / 3-ketoacyl-CoA thiolase, putative (EC 2.3.1.9), encoded by ACAT2.
- ATP_m + Acetate_m <=> Acetyl adenylate + Pyrophosphate_m in the unknownCompartment5. acetyl-CoA synthetase (acetate-CoA ligase), putative (EC 6.2.1.1), encoded by ACS.
- Acetyl adenylate + CoA_m <=> AMP_m + Acetyl-CoA in the unknownCompartment5. acetyl-CoA synthetase (acetate-CoA ligase), putative (EC 6.2.1.1), encoded by ACS.
- 2 Acetyl-CoA <=> Acetoacetyl-CoA + CoA_m in the unknownCompartment5. acetyl-CoA C-acyltransferase, putative / 3-ketoacyl-CoA thiolase, putative (EC 2.3.1.9), encoded by ACAT2.
- CoA_m + NAD+ + Pyruvate_m => Acetyl-CoA + CO2_m + NADH in the unknownCompartment5. pyruvate dehydrogenase E1 component alpha subunit, mitochondrial, putative (EC 1.2.4.1, 1.8.1.4, 2.3.1.12), encoded by PDH-E1 ALPHA or IAR4 or PDH-E1 BETA or EMB3003 or mtLPD1 or AT1G54220 or E1 ALPHA or AT2G34590 or AT3G13930 or LPD1 or mtLPD2 or LTA3 or AT4G16155 or MAB1.
- (S)-Malate_m + NAD+ <=> H+_m + NADH + Oxaloacetate_m in the unknownCompartment5. malate dehydrogenase [NAD], mitochondrial (EC 1.1.1.37), encoded by c-NAD-MDH1 or mMDH1 or PMDH1 or mMDH2 or MDH or PMDH2 or c-NAD-MDH2 or c-NAD-MDH3 or AT5G58330.
- (S)-Malate_p + NAD+ <=> H+_p + NADH + Oxaloacetate_p in the unknownCompartment6. malate dehydrogenase [NAD], chloroplast (MDH) (EC 1.1.1.37), encoded by c-NAD-MDH1 or mMDH1 or PMDH1 or mMDH2 or MDH or PMDH2 or c-NAD-MDH2 or c-NAD-MDH3 or AT5G58330.
- (S)-Malate_p + NADP+ <=> H+_p + NADPH + Oxaloacetate_p in the unknownCompartment6. malate dehydrogenase [NADP], chloroplast, putative (EC 1.1.1.82), no gene assigned.
- (S)-Malate_m + NADP+ => H+_m + NADPH + Oxaloacetate_m in the unknownCompartment5. malate dehydrogenase [NADP], chloroplast, putative (EC 1.1.1.82), no gene assigned. Closed in the default model.
- Acetyl-CoA + Glyoxylate + H2O_x => (S)-Malate_x + CoA_x in the unknownCompartment8. malate synthase, putative (EC 2.3.3.9), encoded by MLS.
- (S)-Malate_x + NAD+_x <=> H+_x + NADH_x + Oxaloacetate_x in the unknownCompartment8. malate dehydrogenase, glyoxysomal, putative (EC 1.1.1.37), encoded by c-NAD-MDH1 or mMDH1 or PMDH1 or mMDH2 or MDH or PMDH2 or c-NAD-MDH2 or c-NAD-MDH3 or AT5G58330.

Genes: PKp3, AT3G04050, AT3G25960, AT3G49160, AT3G52990, AT3G55650, AT3G55810, AT4G26390, AT5G08570, PKP-BETA1, AT5G56350, AT5G63680, PPDK, EMB3003, mtLPD1, AT1G54220, AT3G13930, LPD1, mtLPD2, LTA3, AT4G16155, PDH-E1 ALPHA, IAR4, PDH-E1 BETA, E1 ALPHA, AT2G34590, MAB1, NAD-ME2, AT4G09520, ACS, PKT4, PKT3, ACAT2, KAT5, PCK1, PCK2, c-NAD-MDH1, mMDH1, PMDH1, mMDH2, MDH, PMDH2, c-NAD-MDH2, c-NAD-MDH3, AT5G58330, PPC1, PPC4, PPC2, PPC3, MLS, AT4G17260, ACC1, CAC3, MAML-4, IMS1, MAM1, IMS2